Cardiolipin Biosynthesis CL(i-14:0/a-13:0/i-15:0/18:2(9Z,11Z)) (SMP0060992, PW061942)

Organism: Homo sapiens
Category: Disease

Description
Cardiolipin (CL) is an important component of the inner mitochondrial membrane where it constitutes about 20% of the total lipid composition. It is essential for the optimal function of numerous enzymes that are involved in mitochondrial energy metabolism. (Wikipedia) Cardiolipin biosynthesis occurs mainly in the mitochondria, but there also exists an alternative synthesis route for CDP-diacylglycerol that takes place in the endoplasmic reticulum. This second route may supplement this pathway. All membrane-localized enzymes are coloured dark green in the image. First, dihydroxyacetone phosphate (or glycerone phosphate) from glycolysis is used by the cytosolic enzyme glycerol-3-phosphate dehydrogenase [NAD(+)] to synthesize sn-glycerol 3-phosphate. Second, the mitochondrial outer membrane enzyme glycerol-3-phosphate acyltransferase esterifies an acyl-group to the sn-1 position of sn-glycerol 3-phosphate to form 1-acyl-sn-glycerol 3-phosphate (lysophosphatidic acid or LPA). Third, the enzyme 1-acyl-sn-glycerol-3-phosphate acyltransferase converts LPA into phosphatidic acid (PA or 1,2-diacyl-sn-glycerol 3-phosphate) by esterifying an acyl-group to the sn-2 position of the glycerol backbone. PA is then transferred to the inner mitochondrial membrane to continue cardiolipin synthesis. Fourth, magnesium-dependent phosphatidate cytidylyltransferase catalyzes the conversion of PA into CDP-diacylglycerol. Fifth, CDP-diacylglycerol--glycerol-3-phosphate 3-phosphatidyltransferase synthesizes phosphatidylglycerophosphate (PGP). Sixth, phosphatidylglycerophosphatase and protein-tyrosine phosphatase dephosphorylates PGP to form phosphatidylglycerol (PG). Last, cardiolipin synthase catalyzes the synthesis of cardiolipin by transferring a phosphatidyl group from a second CDP-diacylglycerol to PG. It requires a divalent metal cation cofactor. Newly synthesized cardiolipins undergo remodeling, a process carried out by the enzyme tafazzin. A mutated tafazzin gene disrupts this post-synthetic remodeling and causes Barth syndrome (BTHS), an X-linked human disease (PMID: 16973164). BTHS patients seem to lack acyl specificity and consequently, many potential cardiolipin species can exist (PMID: 16226238).

Proteins
Phosphatidate cytidylyltransferase 2 (CDS2, O95674); Cardiolipin synthase (CRLS1, Q9UJA2); CDP-diacylglycerol--glycerol-3-phosphate 3-phosphatidyltransferase, mitochondrial (PGS1, Q32NB8); Glycerol-3-phosphate acyltransferase 1, mitochondrial (GPAM, Q9HCL2); Glycerol-3-phosphate dehydrogenase [NAD(+)], cytoplasmic (GPD1, P21695); Phosphatidylglycerophosphatase and protein-tyrosine phosphatase 1 (PTPMT1, Q8WUK0); 1-acyl-sn-glycerol-3-phosphate acyltransferase epsilon (AGPAT5, Q9NUQ2)

Metabolites
Anteisotridecanoyl-CoA; CDP-DG(i-14:0/a-13:0); CDP-DG(i-15:0/18:2(9Z,11Z)); CL(i-14:0/a-13:0/i-15:0/18:2(9Z,11Z)); Coenzyme A; Cytidine monophosphate; Cytidine triphosphate; Dihydroxyacetone phosphate; Glycerol 3-phosphate; Hydrogen Ion; Isotetradecanoyl-CoA; LPA(i-14:0/0:0); NAD; NADH; PA(i-14:0/a-13:0); PG(i-14:0/a-13:0); PGP(i-14:0/a-13:0); Phosphate; Pyrophosphate; Water

Steps
1. NADH + Dihydroxyacetone phosphate + Hydrogen Ion => NAD + Glycerol 3-phosphate; enzyme: Glycerol-3-phosphate dehydrogenase [NAD(+)], cytoplasmic (GPD1)
2. Isotetradecanoyl-CoA + Glycerol 3-phosphate => Coenzyme A + LPA(i-14:0/0:0); enzyme: Glycerol-3-phosphate acyltransferase 1, mitochondrial (GPAM)
3. LPA(i-14:0/0:0) + Anteisotridecanoyl-CoA => Coenzyme A + PA(i-14:0/a-13:0); enzyme: 1-acyl-sn-glycerol-3-phosphate acyltransferase epsilon (AGPAT5)
4. Cytidine triphosphate + PA(i-14:0/a-13:0) => CDP-DG(i-14:0/a-13:0) + Pyrophosphate; enzyme: Phosphatidate cytidylyltransferase 2 (CDS2); EC 2.7.7.41
5. CDP-DG(i-14:0/a-13:0) + Glycerol 3-phosphate => Cytidine monophosphate + PGP(i-14:0/a-13:0); enzyme: CDP-diacylglycerol--glycerol-3-phosphate 3-phosphatidyltransferase, mitochondrial (PGS1); EC 2.7.8.5
6. Water + PGP(i-14:0/a-13:0) => PG(i-14:0/a-13:0) + Phosphate; enzyme: Phosphatidylglycerophosphatase and protein-tyrosine phosphatase 1 (PTPMT1)
7. CDP-DG(i-15:0/18:2(9Z,11Z)) + PG(i-14:0/a-13:0) => Cytidine monophosphate + CL(i-14:0/a-13:0/i-15:0/18:2(9Z,11Z)); enzyme: Cardiolipin synthase (CRLS1)

Linked pathways
Glycolysis via Dihydroxyacetone phosphate

References
PMID 16678169, PMID 21173190, PMID 22409430, PMID 18238778, PMID 16460752, PMID 24549054, PMID 7772607, PMID 14702039, PMID 17974005